One subsystem of Latilactobacillus_curvatus_ELA204023__testmultiplegenomes.RAST.fbamodel (TheMEMOLab/SalmonMicrobialGenomeAtlas_SMGA), a genome-scale metabolic model of Latilactobacillus curvatus: 11 reactions and 12 genes.
The model file names no subsystems; reactions are grouped by the subsystem or pathway that their identifiers have in BiGG, VMH, KEGG or MetaCyc, so a group may be only a fragment of its pathway.

1. N acetylmuramate 6 phosphate hydro lyase N acetyl D glucosamine 6 phosphate forming, EC 4.2.1.126
   H2O + MurNAc 6-phosphate ⇌ H+ + D-Lactate + N-Acetyl-D-glucosamine 6-phosphate  (cytosol_0)
   Genes: Latilactobacillus_curvatus_ELA204023__testmultiplegenomes.RAST.CDS.1157

2. N-Acetyl-D-glucosamine-6-phosphate amidohydrolase, EC 3.5.1.25
   H2O + N-Acetyl-D-glucosamine 6-phosphate ⇌ Acetate + D-Glucosamine phosphate  (cytosol_0)
   Genes: Latilactobacillus_curvatus_ELA204023__testmultiplegenomes.RAST.CDS.1777

3. D glucosamine 6 phosphate aminohydrolase ketol isomerizing, EC 3.5.99.6
   H2O + D-Glucosamine phosphate → NH3 + D-fructose-6-phosphate  (cytosol_0)
   Genes: Latilactobacillus_curvatus_ELA204023__testmultiplegenomes.RAST.CDS.1608

4. D-Glucosamine 1-phosphate 1,6-phosphomutase, EC 5.4.2.10
   D-Glucosamine1-phosphate ⇌ D-Glucosamine phosphate  (cytosol_0)
   Genes: Latilactobacillus_curvatus_ELA204023__testmultiplegenomes.RAST.CDS.48 or Latilactobacillus_curvatus_ELA204023__testmultiplegenomes.RAST.CDS.355

5. UDP-N-acetylmuramate:NADP+ oxidoreductase, EC 1.1.1.158, 1.3.1.98
   NADP + UDP-MurNAc ⇌ NADPH + H+ + UDP-N-acetylglucosamine enolpyruvate  (cytosol_0)
   Genes: Latilactobacillus_curvatus_ELA204023__testmultiplegenomes.RAST.CDS.1330

6. Acetyl-CoA:D-glucosamine-1-phosphate N-acetyltransferase, EC 2.3.1.157
   Acetyl-CoA + D-Glucosamine1-phosphate → CoA + H+ + N-Acetyl-D-glucosamine1-phosphate  (cytosol_0)
   Genes: Latilactobacillus_curvatus_ELA204023__testmultiplegenomes.RAST.CDS.581 and Latilactobacillus_curvatus_ELA204023__testmultiplegenomes.RAST.CDS.581

7. UTP:N-acetyl-alpha-D-glucosamine-1-phosphate uridylyltransferase, EC 2.7.7.23
   UTP + N-Acetyl-D-glucosamine1-phosphate → PPi + UDP-N-acetylglucosamine  (cytosol_0)
   Genes: Latilactobacillus_curvatus_ELA204023__testmultiplegenomes.RAST.CDS.581 and Latilactobacillus_curvatus_ELA204023__testmultiplegenomes.RAST.CDS.581

8. UDP-N-acetyl-D-glucosamine 2-epimerase, EC 3.2.1.183, 5.1.3.14
   H2O + UDP-N-acetylglucosamine → UDP + N-Acetyl-D-mannosamine  (cytosol_0)
   Genes: Latilactobacillus_curvatus_ELA204023__testmultiplegenomes.RAST.CDS.1578

9. ATP:N-acyl-D-mannosamine 6-phosphotransferase, EC 2.7.1.60
   ATP + N-Acetyl-D-mannosamine → ADP + H+ + N-Acetylmannosamine 6-phosphate  (cytosol_0)
   Genes: Latilactobacillus_curvatus_ELA204023__testmultiplegenomes.RAST.CDS.1396 or Latilactobacillus_curvatus_ELA204023__testmultiplegenomes.RAST.CDS.1794

10. UDP-N-acetyl-D-glucosamine 2-epimerase, EC 5.1.3.14
   UDP-N-acetylglucosamine ⇌ UDP-N-acetyl-D-mannosamine  (cytosol_0)
   Genes: Latilactobacillus_curvatus_ELA204023__testmultiplegenomes.RAST.CDS.1578

11. Phosphoenolpyruvate UDP N acetyl D glucosamine 1 carboxyvinyl transferase, EC 2.5.1.7
   UDP-N-acetylglucosamine + Phosphoenolpyruvate → Phosphate + UDP-N-acetylglucosamine enolpyruvate  (cytosol_0)
   Genes: Latilactobacillus_curvatus_ELA204023__testmultiplegenomes.RAST.CDS.529 or Latilactobacillus_curvatus_ELA204023__testmultiplegenomes.RAST.CDS.1398

Subsystem: Amino sugar and nucleotide sugar metabolism